Biosynthesis of nucleotide sugars - Methanocella arvoryzae
KEGG pathway rci01250
Organism: Methanocella arvoryzae (Prokaryotes > Archaea > Methanobacteriota > Methanocella)
The steps and any description are KEGG's general ones. This genome's genes are matched to them by orthology.
Class: Pathway map

## dTDP-L-Rha biosynthesis, Glc-1P => dTDP-L-Rha (module M00793, complete in this genome)
1) D-Glucose 1-phosphate => dTDP-glucose. dTTP + D-Glucose 1-phosphate <=> Diphosphate + dTDP-glucose (R02328, EC 2.7.7.24). Catalysed by glucose-1-phosphate thymidylyltransferase: rfbA-2 (LRC555), rfbA-3 (RCIX1434), rfbA-1 (RCIX198); UDP-N-acetylglucosamine diphosphorylase / glucose-1-phosphate thymidylyltransferase / UDP-N-acetylgalactosamine diphosphorylase / glucosamine-1-phosphate N-acetyltransferase / galactosamine-1-phosphate N-acetyltransferase: rfbA-4 (RCIX1438).
2) dTDP-glucose => dTDP-4-oxo-6-deoxy-D-glucose. dTDP-glucose <=> dTDP-4-oxo-6-deoxy-D-glucose + H2O (R06513, EC 4.2.1.46). Catalysed by dTDP-glucose 4,6-dehydratase: rfbB-2 (LRC553), rfbB-1 (RCIX200).
3) dTDP-4-oxo-6-deoxy-D-glucose <=> dTDP-4-dehydro-beta-L-rhamnose (R06514, EC 5.1.3.13). Catalysed by dTDP-4-dehydrorhamnose 3,5-epimerase: rfbC (RCIX202).
4) dTDP-4-dehydro-beta-L-rhamnose => dTDP-L-rhamnose. dTDP-L-rhamnose + NADP+ <=> dTDP-4-dehydro-beta-L-rhamnose + NADPH + H+ (R02777, EC 1.1.1.133). Catalysed by dTDP-4-dehydrorhamnose reductase: rfbD-2 (LRC21), rfbD-1 (RCIX199).

## UDP-GlcNAc biosynthesis, prokaryotes, Fru-6P => UDP-GlcNAc (module M00909, complete in this genome)
1) D-Fructose 6-phosphate => D-Glucosamine 6-phosphate. L-Glutamine + D-Fructose 6-phosphate <=> L-Glutamate + D-Glucosamine 6-phosphate (R00768, EC 2.6.1.16). Catalysed by glutamine---fructose-6-phosphate transaminase (isomerizing): glmS (RCIX1436).
2) D-Glucosamine 6-phosphate => alpha-D-Glucosamine 1-phosphate. alpha-D-Glucosamine 1-phosphate <=> D-Glucosamine 6-phosphate (R02060, EC 5.4.2.10). Catalysed by phosphoglucosamine mutase: pgm-1 (RCIX1437).
3) alpha-D-Glucosamine 1-phosphate => N-Acetyl-alpha-D-glucosamine 1-phosphate. Acetyl-CoA + alpha-D-Glucosamine 1-phosphate <=> CoA + N-Acetyl-alpha-D-glucosamine 1-phosphate (R05332, EC 2.3.1.157). Catalysed by UDP-N-acetylglucosamine diphosphorylase / glucose-1-phosphate thymidylyltransferase / UDP-N-acetylgalactosamine diphosphorylase / glucosamine-1-phosphate N-acetyltransferase / galactosamine-1-phosphate N-acetyltransferase: rfbA-4.
4) N-Acetyl-alpha-D-glucosamine 1-phosphate => UDP-N-acetyl-alpha-D-glucosamine. UTP + N-Acetyl-alpha-D-glucosamine 1-phosphate <=> Diphosphate + UDP-N-acetyl-alpha-D-glucosamine (R00416, EC 2.7.7.23). Catalysed by UDP-N-acetylglucosamine diphosphorylase / glucose-1-phosphate thymidylyltransferase / UDP-N-acetylgalactosamine diphosphorylase / glucosamine-1-phosphate N-acetyltransferase / galactosamine-1-phosphate N-acetyltransferase: rfbA-4.

## GDP-D-Rha4N biosynthesis, Fru-6P => GDP-D-Rha4N (module M01006, partly present)
1) D-Fructose 6-phosphate <=> D-Mannose 6-phosphate. Reaction R00772. No gene is listed for this step.
2) D-Mannose 6-phosphate <=> D-Mannose 1-phosphate (R01818, EC 5.4.2.8). Catalysed by phosphomannomutase / phosphoglucomutase: pgm-2 (RCIX2409).
3) D-Mannose 1-phosphate => GDP-mannose. GTP + D-Mannose 1-phosphate <=> Diphosphate + GDP-mannose (R00885, EC 2.7.7.13). Catalysed by mannose-1-phosphate guanylyltransferase: rfbM (RCIX300), RCIX362.
4) GDP-mannose => GDP-4-dehydro-6-deoxy-D-mannose. GDP-mannose <=> GDP-4-dehydro-6-deoxy-D-mannose + H2O (R00888, EC 4.2.1.47). Catalysed by GDPmannose 4,6-dehydratase: gmd (RCIX204).
5) GDP-4-dehydro-6-deoxy-D-mannose => GDP-4-amino-4,6-dideoxy-alpha-D-mannose. GDP-4-amino-4,6-dideoxy-alpha-D-mannose + 2-Oxoglutarate <=> GDP-4-dehydro-6-deoxy-D-mannose + L-Glutamate (R10460, EC 2.6.1.102). Catalysed by perosamine synthetase: RCIX1921.

## UDP-GalNAc biosynthesis, Fru-6P => UDP-GalNAc (module M01002, partly present)
1) D-Fructose 6-phosphate => D-Glucosamine 6-phosphate. Reaction R00768 (glmS), as in step 1 of module M00909.
2) D-Glucosamine 6-phosphate <=> D-Galactosamine 6-phosphate. Reaction R12220. No gene is listed for this step.
3) D-Galactosamine 6-phosphate => alpha-D-Galactosamine 1-phosphate. Reaction R12221. No gene is listed for this step.
4) alpha-D-Galactosamine 1-phosphate => N-Acetyl-alpha-D-galactosamine 1-phosphate. Acetyl-CoA + alpha-D-Galactosamine 1-phosphate <=> CoA + N-Acetyl-alpha-D-galactosamine 1-phosphate (R12242, EC 2.3.1.276). Catalysed by UDP-N-acetylglucosamine diphosphorylase / glucose-1-phosphate thymidylyltransferase / UDP-N-acetylgalactosamine diphosphorylase / glucosamine-1-phosphate N-acetyltransferase / galactosamine-1-phosphate N-acetyltransferase: rfbA-4.
5) N-Acetyl-alpha-D-galactosamine 1-phosphate => UDP-N-acetyl-D-galactosamine. UTP + N-Acetyl-alpha-D-galactosamine 1-phosphate <=> Diphosphate + UDP-N-acetyl-D-galactosamine (R10183, EC 2.7.7.83). Catalysed by UDP-N-acetylglucosamine diphosphorylase / glucose-1-phosphate thymidylyltransferase / UDP-N-acetylgalactosamine diphosphorylase / glucosamine-1-phosphate N-acetyltransferase / galactosamine-1-phosphate N-acetyltransferase: rfbA-4.

## UDP-Xyl/L-Ara biosynthesis, UDP-Glc => UDP-Xyl => UDP-L-Ala (module M00997, partly present)
1) UDP-glucose => UDP-glucuronate. UDP-glucose + H2O + 2 NAD+ <=> UDP-glucuronate + 2 NADH + 2 H+ (R00286, EC 1.1.1.22). Catalysed by UDPglucose 6-dehydrogenase: ugd (RCIX2404).
2) UDP-glucuronate => UDP-D-xylose. UDP-glucuronate <=> UDP-D-xylose + CO2 (R01384, EC 4.1.1.35). Catalysed by UDP-glucuronate decarboxylase: rfbB-2.
3) UDP-D-xylose <=> UDP-L-arabinose. Reaction R01473. No gene is listed for this step.

## Further reactions
* UDP-2,3-diacetamido-2,3-dideoxy-alpha-D-glucuronate <=> UDP-2,3-diacetamido-2,3-dideoxy-alpha-D-mannuronate (R09600, EC 5.1.3.23). Catalysed by UDP-GlcNAc3NAcA epimerase: wecB (RCIX1930).
* alpha-D-Glucose 6-phosphate => D-Glucose 1-phosphate. D-Glucose 1-phosphate <=> alpha-D-Glucose 6-phosphate (R00959, EC 5.4.2.2). Catalysed by phosphomannomutase / phosphoglucomutase: pgm-2.
* alpha-D-Galactose 1-phosphate => UDP-alpha-D-galactose. UDP-glucose + alpha-D-Galactose 1-phosphate <=> D-Glucose 1-phosphate + UDP-alpha-D-galactose (R00955, EC 2.7.7.12). Catalysed by UDPglucose--hexose-1-phosphate uridylyltransferase: galT (RCIX1322).
* UDP-N-acetyl-D-mannosamine => UDP-N-acetyl-D-mannosaminouronate. UDP-N-acetyl-D-mannosamine + 2 NAD+ + H2O <=> UDP-N-acetyl-D-mannosaminouronate + 2 NADH + 2 H+ (R03317, EC 1.1.1.336). Catalysed by UDP-N-acetyl-D-mannosaminuronic acid dehydrogenase: RCIX1961.
* UDP-glucose <=> UDP-alpha-D-galactose (R00291, EC 5.1.3.2). Catalysed by UDP-glucose 4-epimerase: rfbB-3 (LRC285), galE-2 (RCIX1448).

## Modules complete in this genome
* dTDP-L-Rha biosynthesis, Glc-1P => dTDP-L-Rha (M00793)
* UDP-GlcNAc biosynthesis, prokaryotes, Fru-6P => UDP-GlcNAc (M00909)
